One subsystem of ecoli_k12 (kshitijtandon/fisabio-gapseq-workshop), a genome-scale metabolic model of an organism or community that the file does not name: 6 reactions and 4 genes.

reaction | equation | compartment | EC | gene rule | PMID
UTP:alpha-D-glucose-1-phosphate uridylyltransferase | UTP + Glucose-1-phosphate ⇌ PPi + UDP-glucose | cytosol | 2.7.7.64, 2.7.7.9 | NP_415752.1 or NP_416546.1 | -
alpha-D-Glucose 1-phosphate 1,6-phosphomutase | Glucose-1-phosphate ⇌ D-glucose-6-phosphate | cytosol | 5.4.2.2, 2.7.5.1 | NP_416552.1 | -
D-Ribose 1,5-phosphomutase | Ribose 1-phosphate ⇌ ribose-5-phosphate | cytosol | 5.4.2.7, 2.7.5.6 | NP_416552.1 or NP_418800.1 | -
alpha-D-Hexose 1-phosphate 1,6-phosphomutase | alpha-D-Hexose 1-phosphate ⇌ alpha-D-Hexose 6-phosphate | cytosol | 5.4.2.2, 2.7.5.1 | NP_416552.1 | -
alpha-D-glucose 1,6-phosphomutase | Glucose-1-phosphate ⇌ beta-D-Glucose 6-phosphate | cytosol | 5.4.2.2, 2.7.5.1 | NP_416552.1 | -
D-Ribose 1,5-phosphomutase | Ribose 1-phosphate ⇌ alpha-D-Ribose 5-phosphate | cytosol | 5.4.2.7, 2.7.5.6 | NP_416552.1 or NP_418800.1 | -

Genes: NP_415752.1, NP_416546.1, NP_416552.1, NP_418800.1

Subsystem: UDP-alpha-D-glucose biosynthesis I